A KEGG organism pathway
Organism: Escherichia coli O6:K15:H31 536 (UPEC) (Prokaryotes > Bacteria > Enterobacteria > Escherichia)
Derived from the reference map by orthology, which does not show that the pathway is active here.

Reactions
- 3-Oxo-OPC8-CoA => OPC6-CoA. OPC6-CoA + Acetyl-CoA <=> CoA + 3-Oxo-OPC8-CoA (R07891, EC 2.3.1.16). Catalysed by acetyl-CoA acyltransferase: ECP_4058, ECP_2380.
- 3-Oxo-OPC6-CoA => OPC4-CoA. OPC4-CoA + Acetyl-CoA <=> CoA + 3-Oxo-OPC6-CoA (R07895, EC 2.3.1.16). Catalysed by acetyl-CoA acyltransferase: ECP_4058, ECP_2380.
- 3-Oxo-OPC4-CoA => (+)-7-Isojasmonic acid CoA. (+)-7-Isojasmonic acid CoA + Acetyl-CoA <=> CoA + 3-Oxo-OPC4-CoA (R07899, EC 2.3.1.16). Catalysed by acetyl-CoA acyltransferase: ECP_4058, ECP_2380.
- Phosphatidylcholine => (9Z,12Z,15Z)-Octadecatrienoic acid. Phosphatidylcholine + H2O <=> 1-Acyl-sn-glycero-3-phosphocholine + (9Z,12Z,15Z)-Octadecatrienoic acid (R07859, EC 3.1.1.4). Catalysed by phospholipase A1/A2: ECP_4015.
- Phosphatidylcholine => (9Z,12Z,15Z)-Octadecatrienoic acid. Phosphatidylcholine + H2O <=> 2-Acyl-sn-glycero-3-phosphocholine + (9Z,12Z,15Z)-Octadecatrienoic acid (R07860, EC 3.1.1.32). Catalysed by phospholipase A1/A2: ECP_4015.

This pathway is alpha-Linolenic acid metabolism - Escherichia coli O6:K15:H31 536 (UPEC).
KEGG pathway ecp00592
Class: Metabolism > Lipid metabolism
